Pathway: Biosynthesis of unsaturated fatty acids - Rhodococcus sp. AH-ZY2
KEGG pathway rhoy01040
Organism: Rhodococcus sp. AH-ZY2 (Prokaryotes > Bacteria > Actinomycetota > Rhodococcus)
The steps and any description are KEGG's general ones. This genome's genes are matched to them by orthology.
Class: Metabolism > Lipid metabolism

Reactions
(6Z,9Z,12Z,15Z,18Z,21Z)-Tetracosahexaenoyl-CoA => (2E,6Z,9Z,12Z,15Z,18Z,21Z)-Tetracosaheptaenoyl-CoA. (6Z,9Z,12Z,15Z,18Z,21Z)-Tetracosahexaenoyl-CoA + Oxygen <=> (2E,6Z,9Z,12Z,15Z,18Z,21Z)-Tetracosaheptaenoyl-CoA + Hydrogen peroxide (R07934, EC 1.3.3.6). Catalysed by acyl-CoA oxidase: QNA09_16850.
(6Z,9Z,12Z,15Z,18Z)-Tetracosapentaenoyl-CoA => (2E,6Z,9Z,12Z,15Z,18Z)-Tetracosahexaenoyl-CoA. (6Z,9Z,12Z,15Z,18Z)-Tetracosapentaenoyl-CoA + Oxygen <=> (2E,6Z,9Z,12Z,15Z,18Z)-Tetracosahexaenoyl-CoA + Hydrogen peroxide (R07950, EC 1.3.3.6). Catalysed by acyl-CoA oxidase: QNA09_16850.
Palmitoyl-CoA => Hexadecanoic acid. Palmitoyl-CoA + H2O <=> CoA + Hexadecanoic acid (R01274, EC 3.1.2.20). Catalysed by acyl-CoA thioesterase II: QNA09_01940, QNA09_10030, QNA09_12480.
Octadecanoyl-[acyl-carrier protein] => Oleoyl-[acyl-carrier protein]. Octadecanoyl-[acyl-carrier protein] + 2 Reduced ferredoxin + Oxygen + 2 H+ <=> Oleoyl-[acyl-carrier protein] + 2 Oxidized ferredoxin + 2 H2O (R03370, EC 1.14.19.2). Catalysed by acyl-[acyl-carrier protein] desaturase: QNA09_03400, QNA09_04360, QNA09_27905.
Links Stearoyl-CoA and Oleoyl-CoA. Stearoyl-CoA + NADPH + H+ + Oxygen <=> Oleoyl-CoA + NADP+ + 2 H2O (R12048, EC 1.14.19.-). Catalysed by NADPH-dependent stearoyl-CoA 9-desaturase: QNA09_08105, QNA09_14740, QNA09_14745, QNA09_17475, QNA09_26785; stearoyl-CoA 9-desaturase NADPH oxidoreductase: QNA09_08100, QNA09_14750, QNA09_17480.
